One subsystem of 1196189.3 (emmamglass/PATHGENN), a genome-scale metabolic model of Listeria monocytogenes serotype 1/2a str. 10-1046: 21 reactions and 4 genes.
The model file names no subsystems; reactions are grouped by the subsystem or pathway that their identifiers have in BiGG, VMH, KEGG or MetaCyc, so a group may be only a fragment of its pathway.
Gene identifiers with a prefix, such as btw:BF38_4662, appear to be sequence matches in KEGG and can belong to other species.

- Chloral hydrate + NADH + H+ ⇌ Trichloroethanol + H2O + NAD in the cytosol. Trichloroethanol:NAD+ oxidoreductase (EC 1.1.1.1), encoded by btw:BF38_4662 or reh:H16_B1699.
- 1,2-Dihydronaphthalene-1,2-diol + NADP → 1,2-Naphthalenediol + NADPH + H+ in the cytosol. 1,2-Dihydronaphthalene-1,2-diol dehydrogenase (EC 1.3.1.20), encoded by ppeo:ABE82_04575.
- 2,3-Epoxyaflatoxin B1 + GSH ⇌ Aflatoxin B1exo-8,9-epoxide-GSH in the cytosol. glutathione-S-transferase (EC 2.5.1.18), encoded by sar:SAR0971.
- 2,2-Dichlorooxirane + GSH ⇌ 2-(S-Glutathionyl)acetyl chloride + H+ + Cl- in the cytosol. 1,1-Dichloroethylene-Epoxide:Glutathione S-(Chloroepoxyethyl)Transferase [2-(S-Glutathionyl)Acetyl-Chloride-Forming] (EC 2.5.1.18), encoded by sar:SAR0971.
- TCE + GSH ⇌ DCVG + H+ + Cl- in the cytosol. Trichloroethene:Glutathione S-(1,2-Dichlorovinyl)Transferase (EC 2.5.1.18), encoded by sar:SAR0971.
- GSH + 2-(S-Glutathionyl)acetyl chloride ⇌ 2-(S-Glutathionyl)acetyl glutathione + H+ + Cl- in the cytosol. 2-(S-Glutathionyl)Acetyl-Chloride:Glutathione 2-(S-Glutathionyl)Acetyltransferase (EC 2.5.1.18), encoded by sar:SAR0971.
- Chloroacetyl chloride + GSH ⇌ S-(2-Chloroacetyl)glutathione + H+ + Cl- in the cytosol. Chloroacetyl-Chloride:Glutathione S-Chloroacetyltransferase (EC 2.5.1.18), encoded by sar:SAR0971.
- 1-Nitronaphthalene-5,6-oxide + GSH ⇌ 1-Nitro-5-hydroxy-6-glutathionyl-5,6-dihydronaphthalene in the cytosol. 1-Nitro-5-Hydroxy-6-Glutathionyl-5,6-Dihydronaphthalene Glutathione-Lyase (Epoxide-Forming) (EC 2.5.1.18), encoded by sar:SAR0971.
- 1-Nitronaphthalene-7,8-oxide + GSH ⇌ 1-Nitro-7-hydroxy-8-glutathionyl-7,8-dihydronaphthalene in the cytosol. 1-Nitro-7-Hydroxy-8-Glutathionyl-7,8-Dihydronaphthalene Glutathione-Lyase (Epoxide-Forming) (EC 2.5.1.18), encoded by sar:SAR0971.
- Bromobenzene-2,3-oxide + GSH ⇌ 2,3-Dihydro-2-S-glutathionyl-3-hydroxy bromobenzene in the cytosol. 2,3-Dihydro-2-S-Glutathionyl-3-Hydroxy Bromobenzene Glutathione-Lyase (Epoxide-Forming) (EC 2.5.1.18), encoded by sar:SAR0971.
- Benzo[a]pyrene-cis-7,8-dihydrodiol + GSH ⇌ 7,8-Dihydro-7-hydroxy-8-S-glutathionyl-benzo[a]pyrene + H2O in the cytosol. 7,8-dihydro-7-hydroxy-8-S-glutathionyl-benzo[a]pyrene hydrolase (EC 2.5.1.18), encoded by sar:SAR0971.
- (1S,2R)-Naphthalene epoxide + GSH ⇌ (1S)-Hydroxy-(2S)-glutathionyl-1,2-dihydronaphthalene in the cytosol. (1S)-Hydroxy-(2S)-Glutathionyl-1,2-Dihydronaphthalene Glutathione-Lyase (Epoxide-Forming) (EC 2.5.1.18), encoded by sar:SAR0971.
- 2,2-Dichloroacetaldehyde + GSH ⇌ S-(2,2-Dichloro-1-hydroxy)ethyl glutathione in the cytosol. S-(2,2-Dichloro-1-Hydroxy)Ethyl-Glutathione 2,2-Dichloroacetaldehyde-Lyase (Glutathione-Forming) (EC 2.5.1.18), encoded by sar:SAR0971.
- Benzo[a]pyrene-4,5-oxide + GSH ⇌ 4,5-Dihydro-4-hydroxy-5-S-glutathionyl-benzo[a]pyrene in the cytosol. 4,5-Dihydro-4-Hydroxy-5-S-Glutathionyl-Benzo[A]Pyrene Glutathione-Lyase (Epoxide-Forming) (EC 2.5.1.18), encoded by sar:SAR0971.
- 2-Bromoacetaldehyde + GSH ⇌ HBr + S-(Formylmethyl)glutathione + H+ in the cytosol. 2-Bromoacetaldehyde:Glutathione S-(Formylmethyl)Transferase (EC 2.5.1.18), encoded by sar:SAR0971.
- 1,2-Dibromoethane + GSH ⇌ Glutathione episulfonium ion + H+ + 2 HBr in the cytosol. 1,2-Dibromoethane:Glutathione Ethylenetransferase (EC 2.5.1.18), encoded by sar:SAR0971.
- GSH + (1S,2R)-Naphthalene epoxide ⇌ (1R)-Glutathionyl-(2R)-hydroxy-1,2-dihydronaphthalene in the cytosol. (1R)-Glutathionyl-(2R)-Hydroxy-1,2-Dihydronaphthalene Glutathione-Lyase (Epoxide-Forming) (EC 2.5.1.18), encoded by sar:SAR0971.
- Bromobenzene-3,4-oxide + GSH ⇌ 3,4-Dihydro-3-hydroxy-4-S-glutathionyl bromobenzene in the cytosol. 3,4-Dihydro-3-Hydroxy-4-S-Glutathionyl Bromobenzene Glutathione-Lyase (Epoxide-Forming) (EC 2.5.1.18), encoded by sar:SAR0971.
- GSH + 1-Nitronaphthalene-5,6-oxide ⇌ 1-Nitro-5-glutathionyl-6-hydroxy-5,6-dihydronaphthalene in the cytosol. 1-Nitro-5-Glutathionyl-6-Hydroxy-5,6-Dihydronaphthalene Glutathione-Lyase (Epoxide-Forming) (EC 2.5.1.18), encoded by sar:SAR0971.
- (1R,2S)-Naphthalene epoxide + GSH ⇌ (1R)-Hydroxy-(2R)-glutathionyl-1,2-dihydronaphthalene in the cytosol. (1R)-Hydroxy-(2R)-Glutathionyl-1,2-Dihydronaphthalene Glutathione-Lyase (Epoxide-Forming) (EC 2.5.1.18), encoded by sar:SAR0971.
- GSH + 1-Nitronaphthalene-7,8-oxide ⇌ 1-Nitro-7-glutathionyl-8-hydroxy-7,8-dihydronaphthalene in the cytosol. 1-Nitro-7-Glutathionyl-8-Hydroxy-7,8-Dihydronaphthalene Glutathione-Lyase (Epoxide-Forming) (EC 2.5.1.18), encoded by sar:SAR0971.

Genes: btw:BF38_4662, reh:H16_B1699, ppeo:ABE82_04575, sar:SAR0971

Subsystem: Metabolism of xenobiotics by cytochrome P450